A KEGG organism pathway
Organism: Mesorhizobium sp. PAMC28654 (Prokaryotes > Bacteria > Alphaproteobacteria > Mesorhizobium)
Projected from a reference pathway through KEGG orthologs, so not all of it need apply to this organism.
Only part of this genome's gene assignments is listed here.

[Reactions]
Nitrous oxide => Nitrogen. Nitrogen + 2 Ferricytochrome c + H2O <=> Nitrous oxide + 2 Ferrocytochrome c + 2 H+ (R02804, EC 1.7.2.4). Catalysed by nitrous-oxide reductase: nosZ (LGH82_05780).
Nitrate <=> Nitrite. Nitrite + Acceptor + H2O <=> Nitrate + Reduced acceptor (R00798, EC 1.7.99.-). Catalysed by nitrate reductase / nitrite oxidoreductase, beta subunit: narH (LGH82_05500); nitrate reductase gamma subunit: narI (LGH82_05490).
Nitrate => Nitrite. Nitrate + Hydroquinone <=> Nitrite + Quinone + H2O (R09497, EC 1.7.5.1). Catalysed by nitrate reductase / nitrite oxidoreductase, beta subunit: narH; nitrate reductase gamma subunit: narI.
L-Glutamate <=> Ammonia. L-Glutamate + NADP+ + H2O <=> 2-Oxoglutarate + Ammonia + NADPH + H+ (R00248, EC 1.4.1.13). Catalysed by glutamate synthase (NADPH) large chain: gltB (LGH82_25625).
L-Glutamine => L-Glutamate. 2 L-Glutamate + NADP+ <=> L-Glutamine + 2-Oxoglutarate + NADPH + H+ (R00114, EC 1.4.1.13). Catalysed by glutamate synthase (NADPH) large chain: gltB.

This pathway is Nitrogen metabolism - Mesorhizobium sp. PAMC28654.
KEGG pathway mesi00910
Class: Metabolism > Energy metabolism
